L_lactis_3A (DriesClose/Validation-PaRMMoSaHN): maltose degradation
Organism: an organism or community that the file does not name
4 reactions and 3 genes.

1. Maltose:phosphate 1-beta-D-glucosyltransferase (rxn01132_c0), EC 2.4.1.8
   Phosphate + Maltose -> D-Glucose + beta-D-Glucose 1-phosphate  (cytosol)
   Genes: EABAIN_02355 or EABAIN_09045

2. beta-D-Glucose 1-phosphate 1,6-phosphomutase (rxn01967_c0), EC 5.4.2.6
   beta-D-Glucose 1-phosphate <-> beta-D-Glucose 6-phosphate  (cytosol)
   Genes: EABAIN_02360

3. Maltose:phosphate 1-beta-D-glucosyltransferase (rxn15222_c0), EC 2.4.1.8
   Phosphate + beta-Maltose -> beta-D-Glucose 1-phosphate + ALPHA-D-GLUCOSE  (cytosol)
   Genes: EABAIN_02355 or EABAIN_09045

4. Maltose:phosphate 1-beta-D-glucosyltransferase (rxn15560_c0), EC 2.4.1.8
   Phosphate + Maltose -> beta-D-Glucose 1-phosphate + ALPHA-D-GLUCOSE  (cytosol)
   Genes: EABAIN_02355 or EABAIN_09045